# Degradation of aromatic compounds - Escherichia coli K-12 C3026
KEGG pathway ecoc01220
Organism: Escherichia coli K-12 C3026 (Prokaryotes > Bacteria > Enterobacteria > Escherichia)
Projected from a reference pathway through KEGG orthologs, so not all of it need apply to this organism.
Class: Pathway map

Microorganisms are known to be capable of degrading diverse chemical substances including man-made chemicals in the environment that are mostly aromatic compounds. This diagram illustrates combination patterns of reaction modules for biodegradation of aromatic compounds, consisting of three main types of ring dihydroxylation modules, followed by meta- or ortho-cleavage modules, together with an optional preprocessing module for converting methyl group to carboxyl group on the aromatic ring.

Trans-cinnamate degradation, trans-cinnamate => acetyl-CoA (module M00545, complete in this genome):
1. trans-Cinnamate => cis-3-(3-Carboxyethenyl)-3,5-cyclohexadiene-1,2-diol. trans-Cinnamate + Oxygen + NADH + H+ <=> cis-3-(3-Carboxyethenyl)-3,5-cyclohexadiene-1,2-diol + NAD+ (R06783, EC 1.14.12.19). Catalysed by 3-phenylpropionate/trans-cinnamate dioxygenase ferredoxin reductase component: C3026_14080; 3-phenylpropionate/trans-cinnamate dioxygenase subunit alpha: C3026_14060; 3-phenylpropionate/trans-cinnamate dioxygenase subunit beta: C3026_14065; 3-phenylpropionate/trans-cinnamate dioxygenase ferredoxin component: C3026_14070.
2. cis-3-(3-Carboxyethenyl)-3,5-cyclohexadiene-1,2-diol => trans-2,3-Dihydroxycinnamate. cis-3-(3-Carboxyethenyl)-3,5-cyclohexadiene-1,2-diol + NAD+ <=> trans-2,3-Dihydroxycinnamate + NADH + H+ (R06785, EC 1.3.1.87). Catalysed by 2,3-dihydroxy-2,3-dihydrophenylpropionate dehydrogenase: C3026_14075.
3. From the substrate of step 1: trans-Cinnamate => trans-3-Hydroxycinnamate. Reaction R06781. No gene is listed for this step.
4. trans-3-Hydroxycinnamate => trans-2,3-Dihydroxycinnamate. trans-3-Hydroxycinnamate + Oxygen + NADH + H+ <=> trans-2,3-Dihydroxycinnamate + H2O + NAD+ (R06787, EC 1.14.13.127). Catalysed by 3-(3-hydroxy-phenyl)propionate hydroxylase: mhpA (C3026_01710), mhpA (C3026_24870).
5. trans-2,3-Dihydroxycinnamate => 2-Hydroxy-6-ketononatrienedioate. trans-2,3-Dihydroxycinnamate + Oxygen <=> 2-Hydroxy-6-ketononatrienedioate (R06788, EC 1.13.11.16). Catalysed by 2,3-dihydroxyphenylpropionate 1,2-dioxygenase: mhpB (C3026_01715), mhpB (C3026_24875).
6. 2-Hydroxy-6-ketononatrienedioate => 2-Hydroxy-2,4-pentadienoate. 2-Hydroxy-6-ketononatrienedioate + H2O <=> 2-Hydroxy-2,4-pentadienoate + Fumarate (R06789, EC 3.7.1.14). Catalysed by 2-hydroxy-6-oxonona-2,4-dienedioate hydrolase: C3026_01720, C3026_24880.
7. 2-Hydroxy-2,4-pentadienoate => 4-Hydroxy-2-oxopentanoate. 2-Hydroxy-2,4-pentadienoate + H2O <=> 4-Hydroxy-2-oxopentanoate (R02601, EC 4.2.1.80). Catalysed by 2-keto-4-pentenoate hydratase: C3026_24885.
8. 4-Hydroxy-2-oxopentanoate => Acetaldehyde. Acetaldehyde + Pyruvate <=> 4-Hydroxy-2-oxopentanoate (R00750, EC 4.1.3.39). Catalysed by 4-hydroxy 2-oxovalerate aldolase: C3026_01735, C3026_24895.
9. Acetaldehyde => Acetyl-CoA. Acetaldehyde + CoA + NAD+ <=> Acetyl-CoA + NADH + H+ (R00228, EC 1.2.1.10). Catalysed by acetaldehyde dehydrogenase / alcohol dehydrogenase: C3026_07295; acetaldehyde dehydrogenase: C3026_24890.

Further reactions:
- 2-Hydroxymuconate <=> gamma-Oxalocrotonate (R03966, EC 5.3.2.6). Catalysed by 4-oxalocrotonate tautomerase: C3026_08485.
- 2-Hydroxy-5-methyl-cis,cis-muconate <=> 2-Oxo-5-methyl-cis-muconate (R05389, EC 5.3.2.6). Catalysed by 4-oxalocrotonate tautomerase: C3026_08485.
- Succinate + 2-Hydroxy-2,4-pentadienoate => 2-Hydroxy-6-oxonona-2,4-diene-1,9-dioate. 2-Hydroxy-2,4-pentadienoate + Succinate <=> 2-Hydroxy-6-oxonona-2,4-diene-1,9-dioate + H2O (R02603, EC 3.7.1.14). Catalysed by 2-hydroxy-6-oxonona-2,4-dienedioate hydrolase: C3026_01720, C3026_24880.
- Phenol => 4-Hydroxybenzoate. 4-Hydroxybenzoate <=> Phenol + CO2 (R01238, EC 4.1.1.61). Catalysed by flavin prenyltransferase: C3026_12885.
- 3-(3-Hydroxyphenyl)propanoic acid => 3-(2,3-Dihydroxyphenyl)propanoate. 3-(3-Hydroxyphenyl)propanoic acid + Oxygen + NADH + H+ <=> 3-(2,3-Dihydroxyphenyl)propanoate + H2O + NAD+ (R06786, EC 1.14.13.127). Catalysed by 3-(3-hydroxy-phenyl)propionate hydroxylase: mhpA.
- 3-(2,3-Dihydroxyphenyl)propanoate => 2-Hydroxy-6-oxonona-2,4-diene-1,9-dioate. 3-(2,3-Dihydroxyphenyl)propanoate + Oxygen <=> 2-Hydroxy-6-oxonona-2,4-diene-1,9-dioate (R04376, EC 1.13.11.16). Catalysed by 2,3-dihydroxyphenylpropionate 1,2-dioxygenase: mhpB.
- Phenylpropanoate => cis-3-(Carboxy-ethyl)-3,5-cyclo-hexadiene-1,2-diol. Phenylpropanoate + Oxygen + NADH + H+ <=> cis-3-(Carboxy-ethyl)-3,5-cyclo-hexadiene-1,2-diol + NAD+ (R06782, EC 1.14.12.19). Catalysed by 3-phenylpropionate/trans-cinnamate dioxygenase ferredoxin reductase component: C3026_14080; 3-phenylpropionate/trans-cinnamate dioxygenase subunit alpha: C3026_14060; 3-phenylpropionate/trans-cinnamate dioxygenase subunit beta: C3026_14065; 3-phenylpropionate/trans-cinnamate dioxygenase ferredoxin component: C3026_14070.
- cis-3-(Carboxy-ethyl)-3,5-cyclo-hexadiene-1,2-diol => 3-(2,3-Dihydroxyphenyl)propanoate. cis-3-(Carboxy-ethyl)-3,5-cyclo-hexadiene-1,2-diol + NAD+ <=> 3-(2,3-Dihydroxyphenyl)propanoate + NADH + H+ (R06784, EC 1.3.1.87). Catalysed by 2,3-dihydroxy-2,3-dihydrophenylpropionate dehydrogenase: C3026_14075.
- 1-Hydroxymethylnaphthalene => 1-Naphthaldehyde. 1-Hydroxymethylnaphthalene + NAD+ <=> 1-Naphthaldehyde + NADH + H+ (R06917, EC 1.1.1.1). Catalysed by S-(hydroxymethyl)glutathione dehydrogenase / alcohol dehydrogenase: C3026_01755; acetaldehyde dehydrogenase / alcohol dehydrogenase: C3026_07295; alcohol dehydrogenase, propanol-preferring: adhP (C3026_08570); alcohol dehydrogenase: C3026_19460.
- (2-Naphthyl)methanol => 2-Naphthaldehyde. (2-Naphthyl)methanol + NAD+ <=> 2-Naphthaldehyde + NADH + H+ (R06927, EC 1.1.1.1). Catalysed by S-(hydroxymethyl)glutathione dehydrogenase / alcohol dehydrogenase: C3026_01755; acetaldehyde dehydrogenase / alcohol dehydrogenase: C3026_07295; alcohol dehydrogenase, propanol-preferring: adhP; alcohol dehydrogenase: C3026_19460.

Modules complete in this genome:
- Trans-cinnamate degradation, trans-cinnamate => acetyl-CoA (M00545)
